Plant polysaccharide degradation in Streptococcus macedonicus 679
Subsystem of AGORA2 Streptococcus macedonicus 679, a genome-scale metabolic model of Streptococcus macedonicus 679, version 2.01. It holds 7 reactions and 1 gene.

- H2O + Melibiose -> D-Galactose + D-glucose in the cytosol. a-galactosidase (melibiose) (EC 3.2.1.22), encoded by SMA679_RS01365.
- H2O + Stachyose <-> D-Galactose + Raffinose in the cytosol. a-galactosidase (stachyose) (EC 3.2.1.22), encoded by SMA679_RS01365.
- H2O + Raffinose -> D-Galactose + Sucrose in the cytosol. Raffinose galactohydrolase (EC 3.2.1.22), encoded by SMA679_RS01365.
- H2O + Sucrose -> D-Fructose + D-glucose in the cytosol. sucrose hydrolyzing enzyme (EC 3.2.1.26), no gene assigned.
- 2 H2O + Kestose (2 fru, 1 glc inulin-type fructo-oligosaccharide) -> 2 D-Fructose + D-glucose in the extracellular space. Beta-2-1 fructan degradation, extracellular (EC 3.2.1.65), no gene assigned.
- 4 H2O + Kestopentaose (4 fru, 1 glc inulin-type fructo-oligosaccharide) -> 4 D-Fructose + D-glucose in the extracellular space. Beta-2-1 fructan degradation, extracellular (EC 3.2.1.65), no gene assigned.
- 3 H2O + Kestotetraose (3 fru, 1 glc inulin-type fructo-oligosaccharide) -> 3 D-Fructose + D-glucose in the extracellular space. Beta-2-1 fructan degradation, extracellular (EC 3.2.1.65), no gene assigned.